phaeogem Ectocarpus sp2 MALE: jasmonic acid biosynthesis
Organism: Ectocarpus
5 reactions and 11 genes.

reaction | equation | compartment | EC | gene rule | PMID
8-[(1R,2R)-3-oxo-2-{(Z)-pent-2-enyl}cyclopentyl]octanoate:NADP+ | H+ + NADPH + (15Z)-12-oxophyto-10,15-dienoate -> NADP+ + 3-oxo-2-(cis-2'-pentenyl)-cyclopentane-1-octanoate | cytosol | - | Ecto_sp2_M_contig657_13502_1 | -
acyl-CoA hydrolase | (+)-7-epi-jasmonoyl-CoA + H2O -> H+ + (+)-7-epi-jasmonate + CoA | cytosol | - | (Ecto_sp2_M_contig22805_6372_1) or (Ecto_sp2_M_contig11612_1230_1) or (Ecto_sp2_M_contig6109_12913_1) | -
RXN-745 | (+)-7-epi-jasmonate <-> (-)-jasmonate | cytosol | - | - | -
rxn07659 | dioxygen + α-linolenate -> 13(S)-HPOTE | cytosol | - | (Ecto_sp2_M_contig904_16008_1) or (Ecto_sp2_M_contig959_16492_1) or (Ecto_sp2_M_contig8105_15103_1) or (Ecto_sp2_M_contig4506_10665_1) or (Ecto_sp2_M_contig1712_4370_1) | -
(9Z,11E,14Z)-(13S)-hydroperoxyoctadeca-9,11,14-trienoate | 13(S)-HPOTE -> H2O + (9Z,13S,15Z)-12,13-epoxyoctadeca-9,11,15-trienoate | cytosol | - | (Ecto_sp2_M_contig2361_6583_1) or (Ecto_sp2_M_contig17912_4717_1) | -

Genes: Ecto_sp2_M_contig657_13502_1, Ecto_sp2_M_contig22805_6372_1, Ecto_sp2_M_contig11612_1230_1, Ecto_sp2_M_contig6109_12913_1, Ecto_sp2_M_contig904_16008_1, Ecto_sp2_M_contig959_16492_1, Ecto_sp2_M_contig8105_15103_1, Ecto_sp2_M_contig4506_10665_1, Ecto_sp2_M_contig1712_4370_1, Ecto_sp2_M_contig2361_6583_1, Ecto_sp2_M_contig17912_4717_1